Organism: Bos taurus
Category: Metabolic

Summary
A triglyceride (TG, triacylglycerol, TAG, or triacylglyceride) is an ester derived from glycerol and three fatty acids. Triglycerides are the main constituents of body fat in humans and other animals, as well as vegetable fat. They are also present in the blood to enable the bidirectional transference of adipose fat and blood glucose from the liver, and are a major component of human skin oils (Wikipedia). De novo biosynthesis of triglycerides is also known as the phosphatidic acid pathway, and it is mainly associated with the liver and adipose tissue. All membrane-localized enzymes are coloured dark green in the image. First, dihydroxyacetone phosphate (or glycerone phosphate) from glycolysis is used by the cytosolic enzyme glycerol-3-phosphate dehydrogenase [NAD(+)] to synthesize sn-glycerol 3-phosphate. Second, the mitochondrial outer membrane enzyme glycerol-3-phosphate acyltransferase esterifies an acyl-group to the sn-1 position of sn-glycerol 3-phosphate to form 1-acyl-sn-glycerol 3-phosphate (lysophosphatidic acid or LPA). The next three steps are localized to the endoplasmic reticulum membrane. The enzyme 1-acyl-sn-glycerol-3-phosphate acyltransferase converts LPA into phosphatidic acid (1,2-diacyl-sn-glycerol 3-phosphate) by esterifying an acyl-group to the sn-2 position of the glycerol backbone. Next, magnesium-dependent phosphatidate phosphatase catalyzes the conversion of phosphatidic acid into diacylglycerol. Last, the enzyme diacylglycerol O-acyltransferase synthesizes triacylglycerol from diacylglycerol and a fatty acyl-CoA.

Proteins
Glycerol-3-phosphate dehydrogenase [NAD(+)], cytoplasmic (GPD1, Q5EA88); Dihydroxyacetone phosphate acyltransferase (GNPAT, A4IF87); Lipin 1 (LPIN1, E1BPE8); Diacylglycerol O-acyltransferase 1 (DGAT1, Q8MK44); 1-acyl-sn-glycerol-3-phosphate acyltransferase alpha (AGPAT1, Q95JH2)

Metabolites
Arachidonyl-CoA; Coenzyme A; DG(20:3(8Z,11Z,14Z)/20:4(5Z,8Z,11Z,14Z)/0:0); Dihomo-gamma-Linolenoyl-CoA; Dihydroxyacetone phosphate; Erucoyl-CoA; Glycerol 3-phosphate; Hydrogen Ion; LPA(20:3(8Z,11Z,14Z)/0:0); NAD; NADH; PA(20:3(8Z,11Z,14Z)/20:4(5Z,8Z,11Z,14Z)); Phosphate; TG(20:3(8Z,11Z,14Z)/20:4(5Z,8Z,11Z,14Z)/22:1(13Z)); Water

Steps
1. NADH + Dihydroxyacetone phosphate + Hydrogen Ion => NAD + Glycerol 3-phosphate; catalyst: Glycerol-3-phosphate dehydrogenase [NAD(+)], cytoplasmic (GPD1)
2. Dihomo-gamma-Linolenoyl-CoA + Glycerol 3-phosphate => Coenzyme A + LPA(20:3(8Z,11Z,14Z)/0:0); catalyst: Dihydroxyacetone phosphate acyltransferase (GNPAT)
3. Transport: LPA(20:3(8Z,11Z,14Z)/0:0) [Mitochondrial Outer Membrane] => LPA(20:3(8Z,11Z,14Z)/0:0) [Endoplasmic Reticulum Membrane]
4. Arachidonyl-CoA + LPA(20:3(8Z,11Z,14Z)/0:0) => Coenzyme A + PA(20:3(8Z,11Z,14Z)/20:4(5Z,8Z,11Z,14Z)); catalyst: 1-acyl-sn-glycerol-3-phosphate acyltransferase alpha (AGPAT1)
5. PA(20:3(8Z,11Z,14Z)/20:4(5Z,8Z,11Z,14Z)) + Water => DG(20:3(8Z,11Z,14Z)/20:4(5Z,8Z,11Z,14Z)/0:0) + Phosphate; catalyst: Lipin 1 (LPIN1)
6. DG(20:3(8Z,11Z,14Z)/20:4(5Z,8Z,11Z,14Z)/0:0) + Erucoyl-CoA => TG(20:3(8Z,11Z,14Z)/20:4(5Z,8Z,11Z,14Z)/22:1(13Z)) + Coenzyme A; catalyst: Diacylglycerol O-acyltransferase 1 (DGAT1)

Linked pathways
Glycolysis via Dihydroxyacetone phosphate

Pathway: De Novo Triacylglycerol Biosynthesis TG(20:3(8Z,11Z,14Z)/20:4(5Z,8Z,11Z,14Z)/22:1(13Z)) (SMP0076713, PW077729)